iCN718 strain model 470.3352: FUM transport
Organism: Acinetobacter baumannii strain 470.3352
3 reactions and 3 genes.

- Fumarate [extracellular space] + H+ [extracellular space] → Fumarate [cytosol] + H+ [cytosol]. Fumarate reversible transport via symport, encoded by ABAYE2858.
- Fumarate [extracellular space] + 2 H+ [extracellular space] → Fumarate [cytosol] + 2 H+ [cytosol]. Fumarate transport via proton symport (2 H), encoded by ABAYE1360 or ABAYE1202.
- Fumarate [extracellular space] + Succinate [cytosol] → Fumarate [cytosol] + Succinate [extracellular space]. Succinate:fumarate antiporter, no gene assigned.